Fatty acid biosynthesis in an organism or community that the file does not name
Subsystem of allOutput (diCenzo-GC/S_meliloti_pSymA_swapping), a genome-scale metabolic model of an organism or community that the file does not name. It holds 38 reactions and 39 genes.
The model file names no subsystems; reactions are grouped by the subsystem or pathway that their identifiers have in BiGG, VMH, KEGG or MetaCyc, so a group may be only a fragment of its pathway.

1. (3R)-3-Hydroxybutanoyl-[acyl-carrier-protein] hydro-lyase, EC 4.2.1.58
   (R)-3-Hydroxybutanoyl-[acyl-carrier protein] <=> H2O + But-2-enoyl-[acyl-carrier protein]  (cytosol)
   Genes: Annotated_BL225C.CDS.8276 or Annotated_BL225C.CDS.10489

2. Butyryl-[acyl-carrier protein]:malonyl-CoA, EC 1.3.1.9, 2.3.1.86
   NADH + H+ + But-2-enoyl-[acyl-carrier protein] => NAD + Butyryl-ACP  (cytosol)
   Genes: (Annotated_BL225C.CDS.7655 or Annotated_BL225C.CDS.10487) or (Annotated_BL225C.CDS.11282)

3. butyryl-[acyl-carrier protein]:malonyl-[acyl-carrier-protein], EC 2.3.1.179, 2.3.1.180, 2.3.1.41
   H+ + Malonyl-acyl-carrierprotein- + Butyryl-ACP => CO2 + ACP + 3-Oxohexanoyl-[acp]  (cytosol)
   Genes: (Annotated_BL225C.CDS.7989 and (Annotated_BL225C.CDS.7910 or Annotated_BL225C.CDS.8884 or Annotated_BL225C.CDS.8885)) or Annotated_BL225C.CDS.10488

4. (3R)-3-Hydroxyhexanoyl-[acyl-carrier-protein]:NADP+ oxidoreductase, EC 1.1.1.100, 2.3.1.85, 2.3.1.86
   NADP + D-3-Hydroxyhexanoyl-[acp] <=> NADPH + H+ + 3-Oxohexanoyl-[acp]  (cytosol)
   Genes: (Annotated_BL225C.CDS.9974 or Annotated_BL225C.CDS.7476 or Annotated_BL225C.CDS.8579 or Annotated_BL225C.CDS.12239 or Annotated_BL225C.CDS.11895 or Annotated_BL225C.CDS.11781 or Annotated_BL225C.CDS.9510 or Annotated_BL225C.CDS.10534 or Annotated_BL225C.CDS.10604 or Annotated_BL225C.CDS.8758 or Annotated_BL225C.CDS.9282 or Annotated_BL225C.CDS.7908 or Annotated_BL225C.CDS.10198 or Annotated_BL225C.CDS.9513 or Annotated_BL225C.CDS.13631 or Annotated_BL225C.CDS.11763 or Annotated_BL225C.CDS.13170 or Annotated_BL225C.CDS.9484 or Annotated_BL225C.CDS.11895 or Annotated_BL225C.CDS.8583 or Annotated_BL225C.CDS.7583) or (Annotated_BL225C.CDS.10952 or Annotated_BL225C.CDS.11645 or Annotated_BL225C.CDS.3958)

5. dodecanoyl-[acyl-carrier-protein]:malonyl-[acyl-carrier-protein], EC 2.3.1.179, 2.3.1.180, 2.3.1.41
   H+ + Malonyl-acyl-carrierprotein- + Dodecanoyl-ACP <=> CO2 + ACP + 3-oxotetradecanoyl-acp  (cytosol)
   Genes: (Annotated_BL225C.CDS.7989 and (Annotated_BL225C.CDS.7910 or Annotated_BL225C.CDS.8884 or Annotated_BL225C.CDS.8885)) or Annotated_BL225C.CDS.10488

6. (3R)-3-Hydroxytetradecanoyl-[acyl-carrier-protein]:NADP+, EC 1.1.1.100, 2.3.1.85, 2.3.1.86
   NADP + HMA <=> NADPH + H+ + 3-oxotetradecanoyl-acp  (cytosol)
   Genes: (Annotated_BL225C.CDS.9974 or Annotated_BL225C.CDS.7476 or Annotated_BL225C.CDS.8579 or Annotated_BL225C.CDS.12239 or Annotated_BL225C.CDS.11895 or Annotated_BL225C.CDS.11781 or Annotated_BL225C.CDS.9510 or Annotated_BL225C.CDS.10534 or Annotated_BL225C.CDS.10604 or Annotated_BL225C.CDS.8758 or Annotated_BL225C.CDS.9282 or Annotated_BL225C.CDS.7908 or Annotated_BL225C.CDS.10198 or Annotated_BL225C.CDS.9513 or Annotated_BL225C.CDS.13631 or Annotated_BL225C.CDS.11763 or Annotated_BL225C.CDS.13170 or Annotated_BL225C.CDS.9484 or Annotated_BL225C.CDS.11895 or Annotated_BL225C.CDS.8583 or Annotated_BL225C.CDS.7583) or (Annotated_BL225C.CDS.10952 or Annotated_BL225C.CDS.11645 or Annotated_BL225C.CDS.3958)

7. Acyl-[acyl-carrier-protein]:malonyl-[acyl-carrier-protein], EC 2.3.1.179, 2.3.1.180, 2.3.1.41
   H+ + Malonyl-acyl-carrierprotein- + Acetyl-ACP <=> CO2 + ACP + Acetoacetyl-ACP  (cytosol)
   Genes: (Annotated_BL225C.CDS.7989 and (Annotated_BL225C.CDS.7910 or Annotated_BL225C.CDS.8884 or Annotated_BL225C.CDS.8885)) or Annotated_BL225C.CDS.10488

8. (3R)-3-Hydroxybutanoyl-[acyl-carrier protein]:NADP+ oxidoreductase, EC 1.1.1.100, 2.3.1.85, 2.3.1.86
   NADP + (R)-3-Hydroxybutanoyl-[acyl-carrier protein] <=> NADPH + H+ + Acetoacetyl-ACP  (cytosol)
   Genes: (Annotated_BL225C.CDS.9974 or Annotated_BL225C.CDS.7476 or Annotated_BL225C.CDS.8579 or Annotated_BL225C.CDS.12239 or Annotated_BL225C.CDS.11895 or Annotated_BL225C.CDS.11781 or Annotated_BL225C.CDS.9510 or Annotated_BL225C.CDS.10534 or Annotated_BL225C.CDS.10604 or Annotated_BL225C.CDS.8758 or Annotated_BL225C.CDS.9282 or Annotated_BL225C.CDS.7908 or Annotated_BL225C.CDS.10198 or Annotated_BL225C.CDS.9513 or Annotated_BL225C.CDS.13631 or Annotated_BL225C.CDS.11763 or Annotated_BL225C.CDS.13170 or Annotated_BL225C.CDS.9484 or Annotated_BL225C.CDS.11895 or Annotated_BL225C.CDS.8583 or Annotated_BL225C.CDS.7583) or (Annotated_BL225C.CDS.10952 or Annotated_BL225C.CDS.11645 or Annotated_BL225C.CDS.3958)

9. acetyl-CoA:[acyl-carrier-protein] S-acetyltransferase, EC 2.3.1.179, 2.3.1.180, 2.3.1.38
   Acetyl-CoA + ACP <=> CoA + Acetyl-ACP  (cytosol)
   Genes: (Annotated_BL225C.CDS.7989 and (Annotated_BL225C.CDS.7910 or Annotated_BL225C.CDS.8884 or Annotated_BL225C.CDS.8885)) or Annotated_BL225C.CDS.10488

10. malonyl-ACP:[acyl-carrier-protein] transferase, EC 2.3.1.39, 2.3.1.85, 2.3.1.86
   Malonyl-CoA + ACP <=> CoA + Malonyl-acyl-carrierprotein-  (cytosol)
   Genes: Annotated_BL225C.CDS.7907

11. Octanoyl-[acyl-carrier protein]:malonyl-[acyl-carrier-protein], EC 2.3.1.179, 2.3.1.180, 2.3.1.41
   H+ + Malonyl-acyl-carrierprotein- + Octanoyl-ACP => CO2 + ACP + 3-oxodecanoyl-acp  (cytosol)
   Genes: (Annotated_BL225C.CDS.7989 and (Annotated_BL225C.CDS.7910 or Annotated_BL225C.CDS.8884 or Annotated_BL225C.CDS.8885)) or Annotated_BL225C.CDS.10488

12. (3R)-3-Hydroxydecanoyl-[acyl-carrier-protein]:NADP+ oxidoreductase, EC 1.1.1.100, 2.3.1.85, 2.3.1.86
   NADP + (R)-3-Hydroxydecanoyl-[acyl-carrier protein] <=> NADPH + H+ + 3-oxodecanoyl-acp  (cytosol)
   Genes: (Annotated_BL225C.CDS.9974 or Annotated_BL225C.CDS.7476 or Annotated_BL225C.CDS.8579 or Annotated_BL225C.CDS.12239 or Annotated_BL225C.CDS.11895 or Annotated_BL225C.CDS.11781 or Annotated_BL225C.CDS.9510 or Annotated_BL225C.CDS.10534 or Annotated_BL225C.CDS.10604 or Annotated_BL225C.CDS.8758 or Annotated_BL225C.CDS.9282 or Annotated_BL225C.CDS.7908 or Annotated_BL225C.CDS.10198 or Annotated_BL225C.CDS.9513 or Annotated_BL225C.CDS.13631 or Annotated_BL225C.CDS.11763 or Annotated_BL225C.CDS.13170 or Annotated_BL225C.CDS.9484 or Annotated_BL225C.CDS.11895 or Annotated_BL225C.CDS.8583 or Annotated_BL225C.CDS.7583) or (Annotated_BL225C.CDS.10952 or Annotated_BL225C.CDS.11645 or Annotated_BL225C.CDS.3958)

13. Tetradecanoyl-[acyl-carrier protein]:malonyl-[acyl-carrier-protein], EC 2.3.1.179, 2.3.1.180, 2.3.1.41
   H+ + Myristoyl-ACP + Malonyl-acyl-carrierprotein- => CO2 + ACP + 3-oxohexadecanoyl-acp  (cytosol)
   Genes: (Annotated_BL225C.CDS.7989 and (Annotated_BL225C.CDS.7910 or Annotated_BL225C.CDS.8884 or Annotated_BL225C.CDS.8885)) or Annotated_BL225C.CDS.10488

14. (3R)-3-Hydroxypalmitoyl-[acyl-carrier-protein]:NADP+ oxidoreductase, EC 1.1.1.100, 2.3.1.85, 2.3.1.86
   NADP + R-3-hydroxypalmitoyl-acyl-carrierprotein- <=> NADPH + H+ + 3-oxohexadecanoyl-acp  (cytosol)
   Genes: (Annotated_BL225C.CDS.9974 or Annotated_BL225C.CDS.7476 or Annotated_BL225C.CDS.8579 or Annotated_BL225C.CDS.12239 or Annotated_BL225C.CDS.11895 or Annotated_BL225C.CDS.11781 or Annotated_BL225C.CDS.9510 or Annotated_BL225C.CDS.10534 or Annotated_BL225C.CDS.10604 or Annotated_BL225C.CDS.8758 or Annotated_BL225C.CDS.9282 or Annotated_BL225C.CDS.7908 or Annotated_BL225C.CDS.10198 or Annotated_BL225C.CDS.9513 or Annotated_BL225C.CDS.13631 or Annotated_BL225C.CDS.11763 or Annotated_BL225C.CDS.13170 or Annotated_BL225C.CDS.9484 or Annotated_BL225C.CDS.11895 or Annotated_BL225C.CDS.8583 or Annotated_BL225C.CDS.7583) or (Annotated_BL225C.CDS.10952 or Annotated_BL225C.CDS.11645 or Annotated_BL225C.CDS.3958)

15. Decanoyl-[acyl-carrier protein]:malonyl-[acyl-carrier-protein], EC 2.3.1.179, 2.3.1.180, 2.3.1.41
   H+ + Malonyl-acyl-carrierprotein- + Decanoyl-ACP => CO2 + ACP + 3-oxododecanoyl-acp  (cytosol)
   Genes: (Annotated_BL225C.CDS.7989 and (Annotated_BL225C.CDS.7910 or Annotated_BL225C.CDS.8884 or Annotated_BL225C.CDS.8885)) or Annotated_BL225C.CDS.10488

16. (3R)-3-Hydroxydodecanoyl-[acyl-carrier-protein]:NADP+ oxidoreductase, EC 1.1.1.100, 2.3.1.85, 2.3.1.86
   NADP + D-3-Hydroxydodecanoyl-[acp] <=> NADPH + H+ + 3-oxododecanoyl-acp  (cytosol)
   Genes: (Annotated_BL225C.CDS.9974 or Annotated_BL225C.CDS.7476 or Annotated_BL225C.CDS.8579 or Annotated_BL225C.CDS.12239 or Annotated_BL225C.CDS.11895 or Annotated_BL225C.CDS.11781 or Annotated_BL225C.CDS.9510 or Annotated_BL225C.CDS.10534 or Annotated_BL225C.CDS.10604 or Annotated_BL225C.CDS.8758 or Annotated_BL225C.CDS.9282 or Annotated_BL225C.CDS.7908 or Annotated_BL225C.CDS.10198 or Annotated_BL225C.CDS.9513 or Annotated_BL225C.CDS.13631 or Annotated_BL225C.CDS.11763 or Annotated_BL225C.CDS.13170 or Annotated_BL225C.CDS.9484 or Annotated_BL225C.CDS.11895 or Annotated_BL225C.CDS.8583 or Annotated_BL225C.CDS.7583) or (Annotated_BL225C.CDS.10952 or Annotated_BL225C.CDS.11645 or Annotated_BL225C.CDS.3958)

17. hexanoyl-[acyl-carrier protein]:malonyl-[acyl-carrier-protein], EC 2.3.1.179, 2.3.1.180, 2.3.1.41
   H+ + Malonyl-acyl-carrierprotein- + Hexanoyl-ACP => CO2 + ACP + 3-oxooctanoyl-acp  (cytosol)
   Genes: (Annotated_BL225C.CDS.7989 and (Annotated_BL225C.CDS.7910 or Annotated_BL225C.CDS.8884 or Annotated_BL225C.CDS.8885)) or Annotated_BL225C.CDS.10488

18. (3R)-3-Hydroxyoctanoyl-[acyl-carrier-protein]:NADP+ oxidoreductase, EC 1.1.1.100, 2.3.1.85, 2.3.1.86
   NADP + (R)-3-Hydroxyoctanoyl-[acyl-carrier protein] <=> NADPH + H+ + 3-oxooctanoyl-acp  (cytosol)
   Genes: (Annotated_BL225C.CDS.9974 or Annotated_BL225C.CDS.7476 or Annotated_BL225C.CDS.8579 or Annotated_BL225C.CDS.12239 or Annotated_BL225C.CDS.11895 or Annotated_BL225C.CDS.11781 or Annotated_BL225C.CDS.9510 or Annotated_BL225C.CDS.10534 or Annotated_BL225C.CDS.10604 or Annotated_BL225C.CDS.8758 or Annotated_BL225C.CDS.9282 or Annotated_BL225C.CDS.7908 or Annotated_BL225C.CDS.10198 or Annotated_BL225C.CDS.9513 or Annotated_BL225C.CDS.13631 or Annotated_BL225C.CDS.11763 or Annotated_BL225C.CDS.13170 or Annotated_BL225C.CDS.9484 or Annotated_BL225C.CDS.11895 or Annotated_BL225C.CDS.8583 or Annotated_BL225C.CDS.7583) or (Annotated_BL225C.CDS.10952 or Annotated_BL225C.CDS.11645 or Annotated_BL225C.CDS.3958)

19. Butyryl-[acyl-carrier protein]:malonyl-CoA, EC 1.3.1.10
   NADPH + H+ + But-2-enoyl-[acyl-carrier protein] => NADP + Butyryl-ACP  (cytosol)
   Genes: Annotated_BL225C.CDS.12904

20. (3R)-3-Hydroxybutanoyl-[acyl-carrier-protein] hydro-lyase, EC 2.3.1.85, 2.3.1.86, 4.2.1.58
   D-3-Hydroxyhexanoyl-[acp] <=> H2O + (2E)-Hexenoyl-[acp]  (cytosol)
   Genes: Annotated_BL225C.CDS.8276 or Annotated_BL225C.CDS.10489

21. Hexanoyl-[acyl-carrier protein]:malonyl-CoA, EC 1.3.1.9, 2.3.1.86
   NADH + H+ + (2E)-Hexenoyl-[acp] => NAD + Hexanoyl-ACP  (cytosol)
   Genes: (Annotated_BL225C.CDS.7655 or Annotated_BL225C.CDS.10487) or (Annotated_BL225C.CDS.11282)

22. Hexanoyl-[acyl-carrier protein]:oxoacyl- and enoyl-reducing and, EC 1.3.1.10, 1.3.1.39, 2.3.1.85
   NADPH + H+ + (2E)-Hexenoyl-[acp] => NADP + Hexanoyl-ACP  (cytosol)
   Genes: Annotated_BL225C.CDS.12904

23. (3R)-3-Hydroxybutanoyl-[acyl-carrier-protein] hydro-lyase, EC 2.3.1.85, 2.3.1.86, 4.2.1.58
   D-3-Hydroxydodecanoyl-[acp] <=> H2O + (2E)-Dodecenoyl-[acp]  (cytosol)
   Genes: Annotated_BL225C.CDS.8276 or Annotated_BL225C.CDS.10489

24. Dodecanoyl-[acyl-carrier protein]:malonyl-CoA, EC 1.3.1.9, 2.3.1.86
   NADH + H+ + (2E)-Dodecenoyl-[acp] => NAD + Dodecanoyl-ACP  (cytosol)
   Genes: (Annotated_BL225C.CDS.7655 or Annotated_BL225C.CDS.10487) or (Annotated_BL225C.CDS.11282)

25. Dodecanoyl-[acyl-carrier protein]: malonyl-CoA, EC 1.3.1.10, 1.3.1.39, 2.3.1.85
   NADPH + H+ + (2E)-Dodecenoyl-[acp] => NADP + Dodecanoyl-ACP  (cytosol)
   Genes: Annotated_BL225C.CDS.12904

26. (3R)-3-Hydroxypalmitoyl-[acyl-carrier-protein] hydro-lyase, EC 2.3.1.85, 2.3.1.86, 4.2.1.61
   R-3-hydroxypalmitoyl-acyl-carrierprotein- <=> H2O + (2E)-Hexadecenoyl-[acp]  (cytosol)
   Genes: Annotated_BL225C.CDS.10489 or Annotated_BL225C.CDS.8276

27. Hexadecanoyl-[acyl-carrier protein]:malonyl-CoA, EC 1.3.1.9, 2.3.1.86
   NADH + H+ + (2E)-Hexadecenoyl-[acp] => NAD + hexadecanoyl-acp  (cytosol)
   Genes: (Annotated_BL225C.CDS.7655 or Annotated_BL225C.CDS.10487) or (Annotated_BL225C.CDS.11282)

28. Hexadecanoyl-[acyl-carrier protein:malonyl-CoA, EC 1.3.1.10, 2.3.1.85
   NADPH + H+ + (2E)-Hexadecenoyl-[acp] => NADP + hexadecanoyl-acp  (cytosol)
   Genes: Annotated_BL225C.CDS.12904

29. (3R)-3-Hydroxybutanoyl-[acyl-carrier-protein] hydro-lyase, EC 2.3.1.85, 2.3.1.86, 4.2.1.58
   (R)-3-Hydroxydecanoyl-[acyl-carrier protein] <=> H2O + (2E)-Decenoyl-[acp]  (cytosol)
   Genes: Annotated_BL225C.CDS.10489 or Annotated_BL225C.CDS.8276

30. Decanoyl-[acyl-carrier protein]:malonyl-CoA, EC 1.3.1.9, 2.3.1.86
   NADH + H+ + (2E)-Decenoyl-[acp] => NAD + Decanoyl-ACP  (cytosol)
   Genes: (Annotated_BL225C.CDS.7655 or Annotated_BL225C.CDS.10487) or (Annotated_BL225C.CDS.11282)

31. Decanoyl-[acyl-carrier protein]:malonyl-CoA, EC 1.3.1.10, 2.3.1.85
   NADPH + H+ + (2E)-Decenoyl-[acp] => NADP + Decanoyl-ACP  (cytosol)
   Genes: Annotated_BL225C.CDS.12904

32. (3R)-3-Hydroxybutanoyl-[acyl-carrier-protein] hydro-lyase, EC 2.3.1.85, 2.3.1.86, 4.2.1.58
   (R)-3-Hydroxyoctanoyl-[acyl-carrier protein] <=> H2O + (2E)-Octenoyl-[acp]  (cytosol)
   Genes: Annotated_BL225C.CDS.10489 or Annotated_BL225C.CDS.8276

33. Octanoyl-[acyl-carrier protein]:malonyl-CoA, EC 1.3.1.9, 2.3.1.86
   NADH + H+ + (2E)-Octenoyl-[acp] => NAD + Octanoyl-ACP  (cytosol)
   Genes: (Annotated_BL225C.CDS.7655 or Annotated_BL225C.CDS.10487) or (Annotated_BL225C.CDS.11282)

34. Octanoyl-[acyl-carrier protein]:malonyl-CoA, EC 1.3.1.10, 1.3.1.39, 2.3.1.85
   NADPH + H+ + (2E)-Octenoyl-[acp] => NADP + Octanoyl-ACP  (cytosol)
   Genes: Annotated_BL225C.CDS.12904

35. (3R)-3-Hydroxypalmitoyl-[acyl-carrier-protein] hydro-lyase, EC 2.3.1.85, 2.3.1.86, 4.2.1.59
   HMA <=> H2O + (2E)-Tetradecenoyl-[acp]  (cytosol)
   Genes: Annotated_BL225C.CDS.8276 or Annotated_BL225C.CDS.10489

36. Tetradecanoyl-[acyl-carrier protein]:malonyl-CoA, EC 1.3.1.9, 2.3.1.86
   NADH + H+ + (2E)-Tetradecenoyl-[acp] => NAD + Myristoyl-ACP  (cytosol)
   Genes: (Annotated_BL225C.CDS.7655 or Annotated_BL225C.CDS.10487) or (Annotated_BL225C.CDS.11282)

37. Tetradecanoyl-[acyl-carrier protein]:malonyl-CoA, EC 1.3.1.10, 2.3.1.85
   NADP + Myristoyl-ACP <=> NADPH + H+ + (2E)-Tetradecenoyl-[acp]  (cytosol)
   Genes: Annotated_BL225C.CDS.12904

38. Palmitate:CoA ligase (AMP-forming), EC 6.2.1.3
   CoA + H+ + ATP + Palmitate => PPi + AMP + Palmitoyl-CoA  (cytosol)
   Genes: Annotated_BL225C.CDS.7927 or Annotated_BL225C.CDS.7267 or Annotated_BL225C.CDS.7644 or Annotated_BL225C.CDS.8576